# Nucleotide metabolism - Halosimplex rubrum
KEGG pathway hrr01232
Organism: Halosimplex rubrum (Prokaryotes > Archaea > Methanobacteriota > Halosimplex)
Projected from a reference pathway through KEGG orthologs, so not all of it need apply to this organism.
Class: Pathway map

## Deoxyribonucleotide biosynthesis, ADP/GDP/CDP/UDP => dATP/dGTP/dCTP/dUTP (module M00053, complete in this genome)
(1) ADP => dADP. dADP + Thioredoxin disulfide + H2O <=> Thioredoxin + ADP (R02017, EC 1.17.4.1). Catalysed by ribonucleoside-diphosphate reductase alpha chain: HZS55_07265, HZS55_10280; ribonucleoside-diphosphate reductase beta chain: HZS55_07270.
(2) dADP <=> dATP. ATP + dADP <=> ADP + dATP (R01137, EC 2.7.4.6). Catalysed by nucleoside-diphosphate kinase: ndk (HZS55_18970).
(3) New starting compound: GDP => dGDP. dGDP + Thioredoxin disulfide + H2O <=> GDP + Thioredoxin (R02019, EC 1.17.4.1). Catalysed by ribonucleoside-diphosphate reductase alpha chain: HZS55_07265, HZS55_10280; ribonucleoside-diphosphate reductase beta chain: HZS55_07270.
(4) dGDP <=> dGTP. ATP + dGDP <=> ADP + dGTP (R01857, EC 2.7.4.6). Catalysed by nucleoside-diphosphate kinase: ndk.
(5) New starting compound: CDP => dCDP. dCDP + Thioredoxin disulfide + H2O <=> Thioredoxin + CDP (R02024, EC 1.17.4.1). Catalysed by ribonucleoside-diphosphate reductase alpha chain: HZS55_07265, HZS55_10280; ribonucleoside-diphosphate reductase beta chain: HZS55_07270.
(6) dCDP <=> dCTP. ATP + dCDP <=> ADP + dCTP (R02326, EC 2.7.4.6). Catalysed by nucleoside-diphosphate kinase: ndk.
(7) New starting compound: UDP <=> dUDP. dUDP + Thioredoxin disulfide + H2O <=> Thioredoxin + UDP (R02018, EC 1.17.4.1). Catalysed by ribonucleoside-diphosphate reductase alpha chain: HZS55_07265, HZS55_10280; ribonucleoside-diphosphate reductase beta chain: HZS55_07270.
(8) dUDP <=> dUTP. ATP + dUDP <=> ADP + dUTP (R02331, EC 2.7.4.6). Catalysed by nucleoside-diphosphate kinase: ndk.

## Pyrimidine deoxyribonucleotide biosynthesis, UDP => dTTP (module M00938, complete in this genome)
(1) UDP <=> dUDP. Reaction R02018 (HZS55_07265, HZS55_10280, HZS55_07270), as in step 7 of module M00053.
(2) dUDP <=> dUTP. Reaction R02331 (ndk), as in step 8 of module M00053.
(3) dUTP => dUMP. dUTP + H2O <=> dUMP + Diphosphate (R02100, EC 3.6.1.23). Catalysed by dUTP diphosphatase: HZS55_00430.
(4) dUMP => dTMP. dUMP + 5,10-Methylenetetrahydrofolate <=> Dihydrofolate + dTMP (R02101, EC 2.1.1.45). Catalysed by thymidylate synthase: thyA (HZS55_03220).
(5) dTMP => dTDP. ATP + dTMP <=> ADP + dTDP (R02094, EC 2.7.4.9). Catalysed by dTMP kinase: HZS55_07220.
(6) dTDP <=> dTTP. ATP + dTDP <=> ADP + dTTP (R02093, EC 2.7.4.6). Catalysed by nucleoside-diphosphate kinase: ndk.

## Pyrimidine ribonucleotide biosynthesis, UMP => UDP/UTP,CDP/CTP (module M00052, complete in this genome)
(1) UMP <=> UDP. ATP + UMP <=> ADP + UDP (R00158, EC 2.7.4.22). Catalysed by uridylate kinase: HZS55_05215.
(2) UDP <=> UTP. ATP + UDP <=> ADP + UTP (R00156, EC 2.7.4.6). Catalysed by nucleoside-diphosphate kinase: ndk.
(3) UTP => CTP. ATP + UTP + Ammonia <=> ADP + Orthophosphate + CTP (R00571, EC 6.3.4.2). Catalysed by CTP synthase: HZS55_13415. Alternatively: ATP + UTP + L-Glutamine + H2O <=> ADP + Orthophosphate + CTP + L-Glutamate (R00573, EC 6.3.4.2). Catalysed by CTP synthase: HZS55_13415.
(4) CTP <=> CDP. ATP + CDP <=> ADP + CTP (R00570, EC 2.7.4.6). Catalysed by nucleoside-diphosphate kinase: ndk.

## Adenine ribonucleotide biosynthesis, IMP => ADP,ATP (module M00049, complete in this genome)
(1) IMP => N6-(1,2-Dicarboxyethyl)-AMP. GTP + IMP + L-Aspartate <=> GDP + Orthophosphate + N6-(1,2-Dicarboxyethyl)-AMP (R01135, EC 6.3.4.4). Catalysed by adenylosuccinate synthase: HZS55_11950.
(2) N6-(1,2-Dicarboxyethyl)-AMP => AMP. N6-(1,2-Dicarboxyethyl)-AMP <=> Fumarate + AMP (R01083, EC 4.3.2.2). Catalysed by adenylosuccinate lyase: purB (HZS55_11390).
(3) AMP <=> ADP. ATP + AMP <=> 2 ADP (R00127, EC 2.7.4.3). Catalysed by adenylate kinase: HZS55_13100, HZS55_15675; adenylate kinase: HZS55_15280.
(4) ADP <=> ATP. ATP + NDP <=> ADP + Nucleoside triphosphate (R00331, EC 2.7.4.6). Catalysed by nucleoside-diphosphate kinase: ndk.

## Guanine ribonucleotide biosynthesis, IMP => GDP,GTP (module M00050, partly present)
(1) IMP => Xanthosine 5'-phosphate. IMP + NAD+ + H2O <=> Xanthosine 5'-phosphate + NADH + H+ (R01130, EC 1.1.1.205). Catalysed by IMP dehydrogenase: guaB (HZS55_15055), HZS55_20590.
(2) Xanthosine 5'-phosphate => GMP. ATP + Xanthosine 5'-phosphate + Ammonia <=> AMP + Diphosphate + GMP (R01230, EC 6.3.5.2). Catalysed by GMP synthase (glutamine-hydrolysing): HZS55_01925, HZS55_08440, guaA (HZS55_13410). Alternatively: ATP + Xanthosine 5'-phosphate + L-Glutamine + H2O <=> AMP + Diphosphate + GMP + L-Glutamate (R01231, EC 6.3.5.2). Catalysed by GMP synthase (glutamine-hydrolysing): HZS55_01925, HZS55_08440, guaA.
(3) GMP <=> GDP. Reaction R00332. No gene is listed for this step.
(4) GDP <=> GTP. ATP + GDP <=> ADP + GTP (R00330, EC 2.7.4.6). Catalysed by nucleoside-diphosphate kinase: ndk.

## Further reactions
- IMP => Inosine. IMP + H2O <=> Inosine + Orthophosphate (R01126, EC 3.1.3.5). Catalysed by 5'/3'-nucleotidase: surE (HZS55_16265).
- AMP => Adenosine. AMP + H2O <=> Adenosine + Orthophosphate (R00183, EC 3.1.3.5). Catalysed by 5'/3'-nucleotidase: surE.
- GMP => Guanosine. GMP + H2O <=> Guanosine + Orthophosphate (R01227, EC 3.1.3.5). Catalysed by 5'/3'-nucleotidase: surE.
- Guanosine <=> Guanine. Guanosine + Orthophosphate <=> Guanine + alpha-D-Ribose 1-phosphate (R02147, EC 2.4.2.15). Catalysed by guanosine phosphorylase: HZS55_02250.
- Adenine <=> AMP. AMP + Diphosphate <=> Adenine + 5-Phospho-alpha-D-ribose 1-diphosphate (R00190, EC 2.4.2.7). Catalysed by adenine phosphoribosyltransferase: HZS55_10690, HZS55_19240.
- dGMP => Deoxyguanosine. dGMP + H2O <=> Deoxyguanosine + Orthophosphate (R01968, EC 3.1.3.5). Catalysed by 5'/3'-nucleotidase: surE.
- Uracil => UMP. UMP + Diphosphate <=> Uracil + 5-Phospho-alpha-D-ribose 1-diphosphate (R00966, EC 2.4.2.9). Catalysed by uracil phosphoribosyltransferase: upp (HZS55_07250).
- UMP => Uridine. UMP + H2O <=> Uridine + Orthophosphate (R00963, EC 3.1.3.5). Catalysed by 5'/3'-nucleotidase: surE.
- Uridine <=> Uracil. Uridine + Orthophosphate <=> Uracil + alpha-D-Ribose 1-phosphate (R01876, EC 2.4.2.3). Catalysed by uridine phosphorylase: HZS55_17310.
- CMP => Cytidine. CMP + H2O <=> Cytidine + Orthophosphate (R00511, EC 3.1.3.5). Catalysed by 5'/3'-nucleotidase: surE.
- CMP <=> CDP. ATP + CMP <=> ADP + CDP (R00512, EC 2.7.4.25). Catalysed by CMP/dCMP kinase: HZS55_13115.
- Cytidine => Uridine. Cytidine + H2O <=> Uridine + Ammonia (R01878, EC 3.5.4.5). Catalysed by cytidine deaminase: cdd (HZS55_17305).
- dUMP => dUDP. ATP + dUMP <=> ADP + dUDP (R02098, EC 2.7.4.9). Catalysed by dTMP kinase: HZS55_07220.
- dUMP => Deoxyuridine. dUMP + H2O <=> Deoxyuridine + Orthophosphate (R02102, EC 3.1.3.5). Catalysed by 5'/3'-nucleotidase: surE.
- dCMP => Deoxycytidine. dCMP + H2O <=> Deoxycytidine + Orthophosphate (R01664, EC 3.1.3.5). Catalysed by 5'/3'-nucleotidase: surE.
- dCMP <=> dCDP. ATP + dCMP <=> ADP + dCDP (R01665, EC 2.7.4.25). Catalysed by CMP/dCMP kinase: HZS55_13115.
- Deoxycytidine => Deoxyuridine. Deoxycytidine + H2O <=> Deoxyuridine + Ammonia (R02485, EC 3.5.4.5). Catalysed by cytidine deaminase: cdd.
- dCTP => dUTP. dCTP + H2O <=> dUTP + Ammonia (R02325, EC 3.5.4.13). Catalysed by dCTP deaminase: HZS55_08555.
- dTMP => Thymidine. dTMP + H2O <=> Thymidine + Orthophosphate (R01569, EC 3.1.3.5). Catalysed by 5'/3'-nucleotidase: surE.
- Xanthosine 5'-phosphate => Xanthosine. Xanthosine 5'-phosphate + H2O <=> Xanthosine + Orthophosphate (R02719, EC 3.1.3.5). Catalysed by 5'/3'-nucleotidase: surE.
- XTP => Xanthosine 5'-phosphate. XTP + H2O <=> Xanthosine 5'-phosphate + Diphosphate (R02720, EC 3.6.1.66). Catalysed by XTP/dITP diphosphohydrolase: HZS55_00045.
- dIDP <=> dITP. ATP + dIDP <=> ADP + dITP (R03530, EC 2.7.4.6). Catalysed by nucleoside-diphosphate kinase: ndk.
- dITP => 2'-Deoxyinosine 5'-phosphate. dITP + H2O <=> 2'-Deoxyinosine 5'-phosphate + Diphosphate (R03531, EC 3.6.1.66). Catalysed by XTP/dITP diphosphohydrolase: HZS55_00045.
- 2'-Deoxyinosine 5'-phosphate => Deoxyinosine. 2'-Deoxyinosine 5'-phosphate + H2O <=> Deoxyinosine + Orthophosphate (R12958, EC 3.1.3.5). Catalysed by 5'/3'-nucleotidase: surE.
- XTP => XDP. XTP + H2O <=> XDP + Orthophosphate (R12589, EC 3.6.1.73). Catalysed by inosine/xanthosine triphosphatase: yjjX (HZS55_09360).
- ITP => IDP. ITP + H2O <=> IDP + Orthophosphate (R00719, EC 3.6.1.73). Catalysed by inosine/xanthosine triphosphatase: yjjX.
- IDP <=> ITP. ATP + IDP <=> ADP + ITP (R00722, EC 2.7.4.6). Catalysed by nucleoside-diphosphate kinase: ndk.
- dAMP <=> dADP. ATP + dAMP <=> ADP + dADP (R01547, EC 2.7.4.3). Catalysed by adenylate kinase: HZS55_13100, HZS55_15675; adenylate kinase: HZS55_15280.
- dAMP => Deoxyadenosine. dAMP + H2O <=> Deoxyadenosine + Orthophosphate (R02088, EC 3.1.3.5). Catalysed by 5'/3'-nucleotidase: surE.

## Modules complete in this genome
- Adenine ribonucleotide biosynthesis, IMP => ADP,ATP (M00049)
- Pyrimidine ribonucleotide biosynthesis, UMP => UDP/UTP,CDP/CTP (M00052)
- Deoxyribonucleotide biosynthesis, ADP/GDP/CDP/UDP => dATP/dGTP/dCTP/dUTP (M00053)
- Pyrimidine deoxyribonucleotide biosynthesis, UDP => dTTP (M00938)
